One subsystem of Path2Models BMID000000140362, a genome-scale metabolic model of Rhodococcus sp. (strain RHA1): 11 reactions and 34 genes.
The model assigns no subsystems; reactions are grouped by the KEGG pathway of their KEGG reaction, so a group may be only a fragment of its pathway. Arrows are two-way because the pipeline did not curate directions.

reaction | equation | compartment | EC | gene rule | PMID
D-Ribulose-5-phosphate 3-epimerase | D-xylulose 5-phosphate(2-) <-> D-ribulose 5-phosphate(2-) | intracellular | 5.1.3.1 | RHA1_ro07167 or MetaCyc_GJJ1_7163_MONOMER | -
L-Arabinose aldose-ketose-isomerase | L-arabinopyranose <-> L-Ribulose | intracellular | 5.3.1.4 | RHA1_ro04091 | -
ATP:D-xylulose 5-phosphotransferase | H(+) + D-xylulose 5-phosphate(2-) + ADP <-> ATP + D-Xylulose | intracellular | 2.7.1.17 | RHA1_ro02812 or RHA1_ro02901 | -
D-xylose aldose-ketose-isomerase | D-xylose <-> D-Xylulose | intracellular | 5.3.1.5 | RHA1_ro04090 | -
UTP:alpha-D-glucose-1-phosphate uridylyltransferase | H(+) + diphosphate(3-) + UDP-D-glucose(2-) <-> H(+) + UTP (3-) + alpha-D-glucose 1-phosphate(2-) | intracellular | 2.7.7.9 | RHA1_ro05437 or RHA1_ro05632 or MetaCyc_GJJ1_5434_MONOMER or MetaCyc_GJJ1_5629_MONOMER | -
ATP:L-xylulose 1-phosphotransferase | ATP + L-Xylulose <-> ADP + L-Xylulose 1-phosphate | intracellular | 2.7.1.5 | RHA1_ro04093 | -
2,5-dioxopentanoate:NADP+ 5-oxidoreductase | H2O + NADP(+) + 2,5-dioxopentanoate <-> 2 H(+) + 2-oxoglutarate + NADPH | intracellular | 1.2.1.-, 1.2.1.26, 1.2.1.3 | RHA1_ro00340 or RHA1_ro00395 or RHA1_ro00646 or RHA1_ro02498 or RHA1_ro03066 or RHA1_ro03974 or RHA1_ro04375 or RHA1_ro04663 or RHA1_ro05244 or RHA1_ro06081 or RHA1_ro06111 or RHA1_ro06275 or RHA1_ro06678 or RHA1_ro07077 or RHA1_ro08090 or RHA1_ro08917 or RHA1_ro10302 or RHA1_ro11056 | -
D-mannonate hydro-lyase | H2O + 2-dehydro-3-deoxy-D-gluconate <-> D-mannonate | intracellular | 4.2.1.8 | - | -
D-Mannonate:NAD+ 5-oxidoreductase | H(+) + NADH(2-) + D-fructuronate <-> D-mannonate + NAD(+) | intracellular | 1.1.1.57 | RHA1_ro02788 | -
UDP-glucose:NAD+ 6-oxidoreductase | H2O + UDP-D-glucose(2-) + 2 NAD(+) <-> 3 H(+) + 2 NADH(2-) + UDP-alpha-D-glucuronate(3-) | intracellular | 1.1.1.22 | RHA1_ro05446 or RHA1_ro05455 or MetaCyc_GJJ1_5443_MONOMER or MetaCyc_GJJ1_5452_MONOMER | -
L-ribulose-5-phosphate 4-epimerase | D-xylulose 5-phosphate(2-) <-> L-ribulose 5-phosphate(2-) | intracellular | 5.1.3.4 | - | -

Genes: RHA1_ro07167, MetaCyc_GJJ1_7163_MONOMER, RHA1_ro04091, RHA1_ro02812, RHA1_ro02901, RHA1_ro04090, RHA1_ro05437, RHA1_ro05632, MetaCyc_GJJ1_5434_MONOMER, MetaCyc_GJJ1_5629_MONOMER, RHA1_ro05446, RHA1_ro05455, MetaCyc_GJJ1_5443_MONOMER, MetaCyc_GJJ1_5452_MONOMER, RHA1_ro02788, RHA1_ro04093, RHA1_ro00340, RHA1_ro00395, RHA1_ro00646, RHA1_ro02498, RHA1_ro03066, RHA1_ro03974, RHA1_ro04375, RHA1_ro04663, RHA1_ro05244, RHA1_ro06081, RHA1_ro06111, RHA1_ro06275, RHA1_ro06678, RHA1_ro07077, RHA1_ro08090, RHA1_ro08917, RHA1_ro10302, RHA1_ro11056

Subsystem: Pentose and glucuronate interconversions